# Sulfur metabolism - Streptococcus pneumoniae P1031 (serotype 1)
KEGG pathway spp00920
Organism: Streptococcus pneumoniae P1031 (serotype 1) (Prokaryotes > Bacteria > Bacilli > Streptococcus)
Derived from the reference map by orthology, which does not show that the pathway is active here.
Class: Metabolism > Energy metabolism

Sulfur is an essential element for life and the metabolism of organic sulfur compounds plays an important role in the global sulfur cycle. Sulfur occurs in various oxidation states ranging from +6 in sulfate to -2 in sulfide (H2S). Sulfate reduction can occur in both an energy consuming assimilatory pathway and an energy producing dissimilatory pathway. The assimilatory pathway, which is found in a wide range of organisms, produces reduced sulfur compounds for the biosynthesis of S-containing amino acids and does not lead to direct excretion of sulfide. In the dissimilatory pathway, which is restricted to obligatory anaerobic bacterial and archaeal lineages, sulfate (or sulfur) is the terminal electron acceptor of the respiratory chain producing large quantities of inorganic sulfide. Both pathways start from the activation of sulfate by reaction with ATP to form adenylyl sulfate (APS). In the assimilatory pathway APS is converted to 3'-phosphoadenylyl sulfate (PAPS) and then reduced to sulfite, and sulfite is further reduced to sulfide by the assimilatory sulfite reductase. In the dissimilatory pathway APS is directly reduced to sulfite, and sulfite is further reduced to sulfide by the dissimilatory sulfite reductase. The capacity for oxidation of sulfur is quite widespread among bacteria and archaea, comprising phototrophs and chemolithoautotrophs. The SOX (sulfur-oxidation) system is a well-known sulfur oxidation pathway and is found in both photosynthetic and non-photosynthetic sulfur-oxidizing bacteria. Green sulfur bacteria and purple sulfur bacteria carry out anoxygenic photosynthesis with reduced sulfur compounds such as sulfide and elemental sulfur, as well as thiosulfate (in some species with the SOX system), as the electron donor for photoautotrophic growth. In some chemolithoautotrophic sulfur oxidizers (such as Thiobacillus denitrificans), it has been suggested that dissimilatory sulfur reduction enzymes operate in the reverse direction, forming a sulfur oxidation pathway from sulfite to APS and then to sulfate.

## Cysteine biosynthesis, serine => cysteine (module M00021, complete in this genome)
1. L-Serine => O-Acetyl-L-serine. L-Serine + Acetyl-CoA <=> O-Acetyl-L-serine + CoA (R00586, EC 2.3.1.30). Catalysed by serine O-acetyltransferase: cysE (SPP_0606).
2. O-Acetyl-L-serine + Hydrogen sulfide => L-Cysteine. O-Acetyl-L-serine + Hydrogen sulfide <=> L-Cysteine + Acetate (R00897, EC 2.5.1.47). Catalysed by cysteine synthase: cysK (SPP_2263).

## Further reactions
  3'-Phosphoadenylyl sulfate => Adenylyl sulfate. 3'-Phosphoadenylyl sulfate + H2O <=> Adenylyl sulfate + Orthophosphate (R00508, EC 3.1.3.7). Catalysed by bifunctional oligoribonuclease and PAP phosphatase NrnA: SPP_1338.
  O-Succinyl-L-homoserine + Hydrogen sulfide => Succinate + L-Homocysteine. O-Succinyl-L-homoserine + Hydrogen sulfide <=> L-Homocysteine + Succinate (R01288, EC 2.5.1.48). Catalysed by cystathionine gamma-synthase: SPP_1545.
  L-Homoserine => O-Succinyl-L-homoserine. Succinyl-CoA + L-Homoserine <=> CoA + O-Succinyl-L-homoserine (R01777, EC 2.3.1.46). Catalysed by homoserine O-succinyltransferase/O-acetyltransferase: metA (SPP_1599).

## Modules complete in this genome
  Cysteine biosynthesis, serine => cysteine (M00021)
